Transport in Kangiella koreensis DSM 16069
Subsystem of KBase model GCF_000024085.1, a genome-scale metabolic model of Kangiella koreensis DSM 16069. It holds 38 reactions and 24 genes.
The model file names no subsystems; reactions are grouped by the subsystem or pathway that their identifiers have in BiGG, VMH, KEGG or MetaCyc, so a group may be only a fragment of its pathway.

- H2O [cytosol] + ATP [cytosol] + Pb [cytosol] → ADP [cytosol] + Phosphate [cytosol] + H+ [cytosol] + Pb [extracellular space]. Lead (Pb+2) ABC transporter, encoded by KKOR_RS06765 and KKOR_RS06525.
- H2O [cytosol] + ATP [cytosol] + L-alanylglycine [extracellular space] → ADP [cytosol] + Phosphate [cytosol] + H+ [cytosol] + L-alanylglycine [cytosol]. oligopeptide-transporting ATPase (EC 3.6.3.23, 3.A.1.5.-), encoded by KKOR_RS09765.
- H2O [cytosol] + ATP [cytosol] + ala-L-Thr-L [extracellular space] → ADP [cytosol] + Phosphate [cytosol] + H+ [cytosol] + ala-L-Thr-L [cytosol]. Dipeptide transport via ABC system (ala-thr) (EC 3.A.1.5.-), encoded by KKOR_RS09765.
- PPi [cytosol] + H+ [cytosol] → PPi [extracellular space] + H+ [extracellular space]. phosphate ABC transporter permease protein, encoded by KKOR_RS10815.
- H2O [cytosol] + ATP [cytosol] + ala-L-glu-L [extracellular space] → ADP [cytosol] + Phosphate [cytosol] + H+ [cytosol] + ala-L-glu-L [cytosol]. Dipeptide transport via ABC system (ala-glu) (EC 3.A.1.5.-), encoded by KKOR_RS09765.
- H2O [cytosol] + ATP [cytosol] + Cys-Gly [extracellular space] → ADP [cytosol] + Phosphate [cytosol] + H+ [cytosol] + Cys-Gly [cytosol]. oligopeptide-transporting ATPase (EC 3.6.3.23, 3.A.1.5.-), encoded by KKOR_RS09765.
- H2O [cytosol] + ATP [cytosol] + Gly-Met [extracellular space] → ADP [cytosol] + Phosphate [cytosol] + H+ [cytosol] + Gly-Met [cytosol]. oligopeptide-transporting ATPase (EC 3.6.3.23, 3.A.1.5.-), encoded by KKOR_RS09765.
- 0.5 O2 [cytosol] + 2.5 H+ [cytosol] + Ubiquinol-8 [cytosol] → H2O [cytosol] + 2.5 H+ [extracellular space] + Ubiquinone-8 [cytosol]. cytochrome oxidase bo3 (ubiquinol-8: 2.5 protons), encoded by (KKOR_RS08655 and KKOR_RS08650) or KKOR_RS07745 or (KKOR_RS03355 and KKOR_RS06455 and KKOR_RS03360).
- H2O [cytosol] + ATP [cytosol] + ala-L-asp-L [extracellular space] → ADP [cytosol] + Phosphate [cytosol] + H+ [cytosol] + ala-L-asp-L [cytosol]. oligopeptide-transporting ATPase (EC 3.6.3.23, 3.A.1.5.-), encoded by KKOR_RS09765.
- H2O [cytosol] + ATP [cytosol] + Gly-Phe [extracellular space] → ADP [cytosol] + Phosphate [cytosol] + H+ [cytosol] + Gly-Phe [cytosol]. Gly-Phe ABC transporters (EC 3.A.1.5.-), encoded by KKOR_RS09765.
- H2O [cytosol] + ATP [cytosol] + Gly-Cys [extracellular space] → ADP [cytosol] + Phosphate [cytosol] + H+ [cytosol] + Gly-Cys [cytosol]. Gly-Cys ABC transporters (EC 3.A.1.5.-), encoded by KKOR_RS09765.
- H2O [cytosol] + ATP [cytosol] + Gly-Gln [extracellular space] → ADP [cytosol] + Phosphate [cytosol] + H+ [cytosol] + Gly-Gln [cytosol]. oligopeptide-transporting ATPase (EC 3.6.3.23, 3.A.1.5.-), encoded by KKOR_RS09765.
- Phosphate [cytosol] + H+ [cytosol] → Phosphate [extracellular space] + H+ [extracellular space]. Inorganic phosphate transporter (EC 2.A.20.-.-), encoded by KKOR_RS10815.
- Zn2+ [cytosol] + H+ [extracellular space] + K+ [extracellular space] ⇌ Zn2+ [extracellular space] + H+ [cytosol] + K+ [cytosol]. ZN2t4, encoded by KKOR_RS06360 and KKOR_RS06365 and KKOR_RS02345.
- H2O [cytosol] + ATP [cytosol] + Gly-Tyr [extracellular space] → ADP [cytosol] + Phosphate [cytosol] + H+ [cytosol] + Gly-Tyr [cytosol]. Gly-Try ABC transporters (EC 3.A.1.5.-), encoded by KKOR_RS09765.
- H+ [cytosol] + Na+ [extracellular space] ⇌ H+ [extracellular space] + Na+ [cytosol]. Proton sodium antiport, encoded by KKOR_RS05765 or (KKOR_RS00785 and KKOR_RS06460) or (KKOR_RS07000 and KKOR_RS00785 and KKOR_RS06460).
- Co2+ [cytosol] ⇌ Co2+ [extracellular space]. cobalt transport in/out via permease (no H+), encoded by KKOR_RS06095.
- H2O [cytosol] + ATP [cytosol] + Ala-Leu [extracellular space] → ADP [cytosol] + Phosphate [cytosol] + H+ [cytosol] + Ala-Leu [cytosol]. oligopeptide-transporting ATPase (EC 3.6.3.23, 3.A.1.5.-), encoded by KKOR_RS09765.
- H+ [extracellular space] + K+ [extracellular space] + Cd2+ [cytosol] ⇌ H+ [cytosol] + K+ [cytosol] + Cd2+ [extracellular space]. cadminum transport out via antiport, encoded by KKOR_RS06365 and KKOR_RS06360 and KKOR_RS02345.
- H2O [cytosol] + ATP [cytosol] + gly-asp-L [extracellular space] → ADP [cytosol] + Phosphate [cytosol] + H+ [cytosol] + gly-asp-L [cytosol]. oligopeptide-transporting ATPase (EC 3.6.3.23), encoded by KKOR_RS09765.
- H2O [cytosol] + ATP [cytosol] + gly-pro-L [extracellular space] → ADP [cytosol] + Phosphate [cytosol] + H+ [cytosol] + gly-pro-L [cytosol]. Dipeptide transport via ABC system (gly-pro-L) (EC 3.A.1.5.-), encoded by KKOR_RS09765.
- Sulfate [extracellular space] + H+ [extracellular space] ⇌ Sulfate [cytosol] + H+ [cytosol]. sulfate transport in via proton symport (EC 2.A.53.-.-), encoded by KKOR_RS04545.
- 0.5 O2 [cytosol] + 6 H+ [cytosol] + 2 Cytochrome c2+ [cytosol] ⇌ H2O [cytosol] + 4 H+ [extracellular space] + 2 Cytochrome c3+ [cytosol]. cytochrome-c oxidase (H+/e- = 2) (EC 1.9.3.1), encoded by KKOR_RS01380 and KKOR_RS01365 and KKOR_RS01370.
- H2O [cytosol] + ATP [cytosol] + Gly-Leu [extracellular space] → ADP [cytosol] + Phosphate [cytosol] + H+ [cytosol] + Gly-Leu [cytosol]. Gly-Leu ABC transporters (EC 3.A.1.5.-), encoded by KKOR_RS09765.
- O2 [extracellular space] ⇌ O2 [cytosol]. O2 transport via diffusion, no gene assigned.
- H+ [extracellular space] + Choline [extracellular space] ⇌ H+ [cytosol] + Choline [cytosol]. choline transport via proton symport, encoded by KKOR_RS06755.
- H2O [cytosol] + ATP [cytosol] + gly-glu-L [extracellular space] → ADP [cytosol] + Phosphate [cytosol] + H+ [cytosol] + gly-glu-L [cytosol]. Dipeptide transport via ABC system (gly-glu), encoded by KKOR_RS09765.
- H2O [cytosol] + ATP [cytosol] + Ala-Gln [extracellular space] → ADP [cytosol] + Phosphate [cytosol] + H+ [cytosol] + Ala-Gln [cytosol]. oligopeptide-transporting ATPase (EC 3.6.3.23, 3.A.1.5.-), encoded by KKOR_RS09765.
- H2O [cytosol] + ATP [cytosol] + met-L-ala-L [extracellular space] → ADP [cytosol] + Phosphate [cytosol] + H+ [cytosol] + met-L-ala-L [cytosol]. Dipeptide transport via ABC system (met-ala) (EC 3.A.1.5.-), encoded by KKOR_RS09765.
- H2O [cytosol] + ATP [cytosol] + gly-asn-L [extracellular space] → ADP [cytosol] + Phosphate [cytosol] + H+ [cytosol] + gly-asn-L [cytosol]. Dipeptide transport via ABC system (gly-asn) (EC 3.A.1.5.-), encoded by KKOR_RS09765.
- H2O [cytosol] + ATP [cytosol] + Ala-His [extracellular space] → ADP [cytosol] + Phosphate [cytosol] + H+ [cytosol] + Ala-His [cytosol]. oligopeptide-transporting ATPase (EC 3.6.3.23, 3.A.1.5.-), encoded by KKOR_RS09765.
- CO2 [extracellular space] ⇌ CO2 [cytosol]. CO2 transporter via diffusion, no gene assigned.
- Cl- [extracellular space] → Cl- [cytosol]. chlorideion transport out via diffusion, no gene assigned.
- NH3 [extracellular space] → NH3 [cytosol]. Ammonia transport via diffusion, no gene assigned.
- H2O [cytosol] + ATP [cytosol] + Cu2+ [extracellular space] → ADP [cytosol] + Phosphate [cytosol] + Cu2+ [cytosol] + H+ [cytosol]. Copper transport via ABC system, encoded by KKOR_RS06765 and KKOR_RS06525 and KKOR_RS02710.
- H2O [cytosol] + ATP [cytosol] + Cu2+ [cytosol] → ADP [cytosol] + Phosphate [cytosol] + Cu2+ [extracellular space] + H+ [cytosol]. Copper-transporting ATPase (EC 3.6.3.-, 3.6.3.4, 3.A.3.-.-), encoded by KKOR_RS06765 and KKOR_RS06525 and KKOR_RS02710.
- H2O [cytosol] + ATP [cytosol] + Mg [extracellular space] → ADP [cytosol] + Phosphate [cytosol] + H+ [cytosol] + Mg [cytosol]. Mg2+-importing ATPase (EC 3.6.3.2, 7.2.2.m), no gene assigned.
- Mg [cytosol] ⇌ Mg [extracellular space]. magnesium transport in/out via permease (no H+) (EC 1.A.35.-.-), encoded by KKOR_RS06095.